GCA_013304445.1 (dienerlab/2026_strain_course): dTDP-N-acetylthomosamine biosynthesis
Organism: an organism or community that the file does not name
3 reactions and 4 genes.

- Glucose-1-phosphate + TTP <-> PPi + dTDPglucose in the cytosol. dTTP:alpha-D-glucose-1-phosphate thymidylyltransferase (EC 2.7.7.24), encoded by JAAITA010000026_1_21.
- dTDPglucose -> H2O + dTDP-4-oxo-6-deoxy-D-glucose in the cytosol. dTDPglucose 4,6-hydro-lyase (EC 4.2.1.46), encoded by JAAITA010000026_1_20.
- Acetyl-CoA + dTDP-4-amino-4,6-dideoxy-D-galactose -> H+ + CoA + dTDP-4-acetamido-4,6-dideoxy-D-galactose in the cytosol. dTDP-4-amino-4,6-dideoxy-D-glucose acetyltransferase (EC 2.3.1.39), encoded by JAAITA010000001_1_205 or JAAITA010000001_1_293.